Histidine metabolism in an organism or community that the file does not name
Subsystem of bin24.fa_assembly.RAST.mdl (vicru93/Community-scale-metabolic-modelling-in-AD), a genome-scale metabolic model of an organism or community that the file does not name. It holds 14 reactions and 13 genes.
The model file names no subsystems; reactions are grouped by the subsystem or pathway that their identifiers have in BiGG, VMH, KEGG or MetaCyc, so a group may be only a fragment of its pathway.

reaction | equation | compartment | EC | gene rule | PMID
4-imidazolone-5-propanoate amidohydrolase | H2O + H+ + 4-Imidazolone-5-propanoate => N-Formimino-L-glutamate | cytosol | 3.5.2.7 | bin24.fa_assembly.RAST.CDS.1475_mRNA and bin24.fa_assembly.RAST.CDS.1475 | -
Imidazole acetaldehyde:NAD+ oxidoreductase | H2O + NAD + Imidazole acetaldehyde => NADH + 2 H+ + 4-Imidazoleacetate | cytosol | 1.2.1.3 | bin24.fa_assembly.RAST.CDS.382 and bin24.fa_assembly.RAST.CDS.381_mRNA and bin24.fa_assembly.RAST.CDS.382_mRNA and bin24.fa_assembly.RAST.CDS.381 | -
4,5-Dihydro-4-oxo-5-imidazolepropanoate hydro-lyase | H+ + 4-Imidazolone-5-propanoate <=> H2O + Urocanate | cytosol | 4.2.1.49 | bin24.fa_assembly.RAST.CDS.996_mRNA and bin24.fa_assembly.RAST.CDS.996 | -
1-(5-phospho-D-ribosyl)-ATP:diphosphate phospho-alpha-D-ribosyl-transferase | ATP + PRPP => PPi + H+ + Phosphoribosyl-ATP | cytosol | 2.4.2.17 | - | -
Phosphoribosyl-ATP pyrophosphohydrolase | H2O + Phosphoribosyl-ATP => PPi + 2 H+ + Phosphoribosyl-AMP | cytosol | 3.6.1.31 | bin24.fa_assembly.RAST.CDS.94 | -
1-(5-phospho-D-ribosyl)-AMP 1,6-hydrolase | H2O + Phosphoribosyl-AMP <=> phosphoribosylformiminoaicar-phosphate | cytosol | 3.5.4.19 | bin24.fa_assembly.RAST.CDS.94 | -
N-(5'-Phospho-D-ribosylformimino)-5-amino-1- (5''-phospho-D-ribosyl)-4-imidazolecarboxamide ketol-isomerase | H+ + phosphoribosylformiminoaicar-phosphate => phosphoribulosylformimino-AICAR-phosphate | cytosol | 5.3.1.16 | - | -
Imidazole-glycerol-3-phosphate synthase | L-Glutamine + phosphoribulosylformimino-AICAR-phosphate => D-erythro-imidazol-glycerol-phosphate + AICAR + L-Glutamate + 2 H+ | cytosol | 4.1.3.-, 2.4.2.-, 4.3.2.10 | - | -
5-Amino-2-oxopentanoate:2-oxoglutarate aminotransferase | imidazole acetol-phosphate + L-Glutamate => L-histidinol-phosphate + 2-Oxoglutarate | cytosol | 2.6.1.9 | - | -
L-Histidinol-phosphate phosphohydrolase | H2O + L-histidinol-phosphate => L-Histidinol + Phosphate | cytosol | 3.1.3.15 | - | -
L-Histidinol:NAD+ oxidoreductase | NAD + L-Histidinol => L-Histidinal + NADH + H+ | cytosol | 1.1.1.23 | - | -
L-Histidinal:NAD+ oxidoreductase | H2O + NAD + L-Histidinal => NADH + 2 H+ + L-Histidine | cytosol | 1.1.1.23 | - | -
L-histidine ammonia-lyase (urocanate-forming) | L-Histidine => NH3 + Urocanate | cytosol | 4.3.1.3 | bin24.fa_assembly.RAST.CDS.335_mRNA and bin24.fa_assembly.RAST.CDS.45 and bin24.fa_assembly.RAST.CDS.335 and bin24.fa_assembly.RAST.CDS.45_mRNA | -
D-erythro-1-(Imidazol-4-yl)glycerol 3-phosphate hydro-lyase | D-erythro-imidazol-glycerol-phosphate => H2O + imidazole acetol-phosphate | cytosol | 4.2.1.19 | - | -

Genes: bin24.fa_assembly.RAST.CDS.335_mRNA, bin24.fa_assembly.RAST.CDS.45, bin24.fa_assembly.RAST.CDS.335, bin24.fa_assembly.RAST.CDS.45_mRNA, bin24.fa_assembly.RAST.CDS.94, bin24.fa_assembly.RAST.CDS.1475_mRNA, bin24.fa_assembly.RAST.CDS.1475, bin24.fa_assembly.RAST.CDS.382, bin24.fa_assembly.RAST.CDS.381_mRNA, bin24.fa_assembly.RAST.CDS.382_mRNA, bin24.fa_assembly.RAST.CDS.381, bin24.fa_assembly.RAST.CDS.996_mRNA, bin24.fa_assembly.RAST.CDS.996